1504823.0 (lanl/friendlyNets): glycine biosynthesis II
Organism: bacterium LF-3
3 reactions.
The model file names no subsystems; reactions are grouped by the subsystem or pathway that their identifiers have in BiGG, VMH, KEGG or MetaCyc, so a group may be only a fragment of its pathway.

1. RXN-8629, EC 1.8.1.4
   DIHYDROLIPOYL-GCVH + NAD => PROTEIN-LIPOYLLYSINE + NADH + H+  (cytosol)

2. glycine:H-protein-lipoyllysine oxidoreductase (decarboxylating, acceptor-amino-methylating), EC 1.4.4.2
   Glycine + H+ + PROTEIN-LIPOYLLYSINE => CO2 + AMINOMETHYLDIHYDROLIPOYL-GCVH  (cytosol)

3. [protein]-8-S-aminomethyldihydrolipoyllysine:tetrahydrofolate aminomethyltransferase (ammonia-forming), EC 2.1.2.10
   AMINOMETHYLDIHYDROLIPOYL-GCVH + Tetrahydrofolate => NH3 + 5-10-Methylenetetrahydrofolate + DIHYDROLIPOYL-GCVH  (cytosol)